Cardiolipin Biosynthesis CL(i-12:0/i-16:0/18:2(9Z,11Z)/a-25:0) (SMP0052360, PW053268)

Organism: Homo sapiens
Category: Disease

Description:
Cardiolipin (CL) is an important component of the inner mitochondrial membrane where it constitutes about 20% of the total lipid composition. It is essential for the optimal function of numerous enzymes that are involved in mitochondrial energy metabolism. (Wikipedia) Cardiolipin biosynthesis occurs mainly in the mitochondria, but there also exists an alternative synthesis route for CDP-diacylglycerol that takes place in the endoplasmic reticulum. This second route may supplement this pathway. All membrane-localized enzymes are coloured dark green in the image. First, dihydroxyacetone phosphate (or glycerone phosphate) from glycolysis is used by the cytosolic enzyme glycerol-3-phosphate dehydrogenase [NAD(+)] to synthesize sn-glycerol 3-phosphate. Second, the mitochondrial outer membrane enzyme glycerol-3-phosphate acyltransferase esterifies an acyl-group to the sn-1 position of sn-glycerol 3-phosphate to form 1-acyl-sn-glycerol 3-phosphate (lysophosphatidic acid or LPA). Third, the enzyme 1-acyl-sn-glycerol-3-phosphate acyltransferase converts LPA into phosphatidic acid (PA or 1,2-diacyl-sn-glycerol 3-phosphate) by esterifying an acyl-group to the sn-2 position of the glycerol backbone. PA is then transferred to the inner mitochondrial membrane to continue cardiolipin synthesis. Fourth, magnesium-dependent phosphatidate cytidylyltransferase catalyzes the conversion of PA into CDP-diacylglycerol. Fifth, CDP-diacylglycerol--glycerol-3-phosphate 3-phosphatidyltransferase synthesizes phosphatidylglycerophosphate (PGP). Sixth, phosphatidylglycerophosphatase and protein-tyrosine phosphatase dephosphorylates PGP to form phosphatidylglycerol (PG). Last, cardiolipin synthase catalyzes the synthesis of cardiolipin by transferring a phosphatidyl group from a second CDP-diacylglycerol to PG. It requires a divalent metal cation cofactor. Newly synthesized cardiolipins undergo remodeling, a process carried out by the enzyme tafazzin. A mutated tafazzin gene disrupts this post-synthetic remodeling and causes Barth syndrome (BTHS), an X-linked human disease (PMID: 16973164). BTHS patients seem to lack acyl specificity and consequently, many potential cardiolipin species can exist (PMID: 16226238).

Reactions and transport:
1. NADH + Dihydroxyacetone phosphate + Hydrogen Ion => NAD + Glycerol 3-phosphate; enzyme: Glycerol-3-phosphate dehydrogenase [NAD(+)], cytoplasmic (GPD1)
2. Isododecanoyl-CoA + Glycerol 3-phosphate => Coenzyme A + LPA(i-12:0/0:0); enzyme: Glycerol-3-phosphate acyltransferase 1, mitochondrial (GPAM)
3. LPA(i-12:0/0:0) + Isohexadecanoyl-CoA => Coenzyme A + PA(i-12:0/i-16:0); enzyme: 1-acyl-sn-glycerol-3-phosphate acyltransferase epsilon (AGPAT5)
4. Cytidine triphosphate + PA(i-12:0/i-16:0) => CDP-DG(i-12:0/i-16:0) + Pyrophosphate; enzyme: Phosphatidate cytidylyltransferase 2 (CDS2); EC 2.7.7.41
5. CDP-DG(i-12:0/i-16:0) + Glycerol 3-phosphate => Cytidine monophosphate + PGP(i-12:0/i-16:0); enzyme: CDP-diacylglycerol--glycerol-3-phosphate 3-phosphatidyltransferase, mitochondrial (PGS1); EC 2.7.8.5
6. Water + PGP(i-12:0/i-16:0) => PG(i-12:0/i-16:0) + Phosphate; enzyme: Phosphatidylglycerophosphatase and protein-tyrosine phosphatase 1 (PTPMT1)
7. CDP-DG(18:2(9Z,11Z)/a-25:0) + PG(i-12:0/i-16:0) => Cytidine monophosphate + CL(i-12:0/i-16:0/18:2(9Z,11Z)/a-25:0); enzyme: Cardiolipin synthase (CRLS1)

Linked pathways:
Glycolysis via Dihydroxyacetone phosphate

Proteins:
Phosphatidate cytidylyltransferase 2 (CDS2, O95674); Cardiolipin synthase (CRLS1, Q9UJA2); CDP-diacylglycerol--glycerol-3-phosphate 3-phosphatidyltransferase, mitochondrial (PGS1, Q32NB8); Glycerol-3-phosphate acyltransferase 1, mitochondrial (GPAM, Q9HCL2); Glycerol-3-phosphate dehydrogenase [NAD(+)], cytoplasmic (GPD1, P21695); Phosphatidylglycerophosphatase and protein-tyrosine phosphatase 1 (PTPMT1, Q8WUK0); 1-acyl-sn-glycerol-3-phosphate acyltransferase epsilon (AGPAT5, Q9NUQ2)

Metabolites:
CDP-DG(18:2(9Z,11Z)/a-25:0); CDP-DG(i-12:0/i-16:0); CL(i-12:0/i-16:0/18:2(9Z,11Z)/a-25:0); Coenzyme A; Cytidine monophosphate; Cytidine triphosphate; Dihydroxyacetone phosphate; Glycerol 3-phosphate; Hydrogen Ion; Isododecanoyl-CoA; Isohexadecanoyl-CoA; LPA(i-12:0/0:0); NAD; NADH; PA(i-12:0/i-16:0); PG(i-12:0/i-16:0); PGP(i-12:0/i-16:0); Phosphate; Pyrophosphate; Water

References:
PMID 16678169, PMID 21173190, PMID 22409430, PMID 18238778, PMID 16460752, PMID 24549054, PMID 7772607, PMID 14702039, PMID 17974005